Pathway: Nucleotide metabolism - Chryseobacterium sp. JV274
KEGG pathway chrj01232
Organism: Chryseobacterium sp. JV274 (Prokaryotes > Bacteria > Bacteroidota > Chryseobacterium)
The steps and any description are KEGG's general ones. This genome's genes are matched to them by orthology.
Class: Pathway map

[Deoxyribonucleotide biosynthesis, ADP/GDP/CDP/UDP => dATP/dGTP/dCTP/dUTP (module M00053, complete in this genome)]
Step 1: ADP => dADP. dADP + Thioredoxin disulfide + H2O <=> Thioredoxin + ADP (R02017, EC 1.17.4.1). Catalysed by ribonucleoside-diphosphate reductase alpha chain: CHRYMOREF3P_1909; ribonucleoside-diphosphate reductase beta chain: CHRYMOREF3P_1907.
Step 2: dADP <=> dATP. ATP + dADP <=> ADP + dATP (R01137, EC 2.7.4.6). Catalysed by nucleoside-diphosphate kinase: ndk (CHRYMOREF3P_4882).
Step 3: New starting compound: GDP => dGDP. dGDP + Thioredoxin disulfide + H2O <=> GDP + Thioredoxin (R02019, EC 1.17.4.1). Catalysed by ribonucleoside-diphosphate reductase alpha chain: CHRYMOREF3P_1909; ribonucleoside-diphosphate reductase beta chain: CHRYMOREF3P_1907.
Step 4: dGDP <=> dGTP. ATP + dGDP <=> ADP + dGTP (R01857, EC 2.7.4.6). Catalysed by nucleoside-diphosphate kinase: ndk.
Step 5: New starting compound: CDP => dCDP. dCDP + Thioredoxin disulfide + H2O <=> Thioredoxin + CDP (R02024, EC 1.17.4.1). Catalysed by ribonucleoside-diphosphate reductase alpha chain: CHRYMOREF3P_1909; ribonucleoside-diphosphate reductase beta chain: CHRYMOREF3P_1907.
Step 6: dCDP <=> dCTP. ATP + dCDP <=> ADP + dCTP (R02326, EC 2.7.4.6). Catalysed by nucleoside-diphosphate kinase: ndk.
Step 7: New starting compound: UDP <=> dUDP. dUDP + Thioredoxin disulfide + H2O <=> Thioredoxin + UDP (R02018, EC 1.17.4.1). Catalysed by ribonucleoside-diphosphate reductase alpha chain: CHRYMOREF3P_1909; ribonucleoside-diphosphate reductase beta chain: CHRYMOREF3P_1907.
Step 8: dUDP <=> dUTP. ATP + dUDP <=> ADP + dUTP (R02331, EC 2.7.4.6). Catalysed by nucleoside-diphosphate kinase: ndk.

[Guanine ribonucleotide biosynthesis, IMP => GDP,GTP (module M00050, complete in this genome)]
Step 1: IMP => Xanthosine 5'-phosphate. IMP + NAD+ + H2O <=> Xanthosine 5'-phosphate + NADH + H+ (R01130, EC 1.1.1.205). Catalysed by IMP dehydrogenase: guaB (CHRYMOREF3P_2488).
Step 2: Xanthosine 5'-phosphate => GMP. ATP + Xanthosine 5'-phosphate + Ammonia <=> AMP + Diphosphate + GMP (R01230, EC 6.3.5.2). Catalysed by GMP synthase (glutamine-hydrolysing): guaA (CHRYMOREF3P_4580). Alternatively: ATP + Xanthosine 5'-phosphate + L-Glutamine + H2O <=> AMP + Diphosphate + GMP + L-Glutamate (R01231, EC 6.3.5.2). Catalysed by GMP synthase (glutamine-hydrolysing): guaA.
Step 3: GMP <=> GDP. ATP + GMP <=> ADP + GDP (R00332, EC 2.7.4.8). Catalysed by guanylate kinase: gmk (CHRYMOREF3P_2102).
Step 4: GDP <=> GTP. ATP + GDP <=> ADP + GTP (R00330, EC 2.7.4.6). Catalysed by nucleoside-diphosphate kinase: ndk.

[Pyrimidine ribonucleotide biosynthesis, UMP => UDP/UTP,CDP/CTP (module M00052, complete in this genome)]
Step 1: UMP <=> UDP. ATP + UMP <=> ADP + UDP (R00158, EC 2.7.4.22). Catalysed by uridylate kinase: pyrH (CHRYMOREF3P_0282).
Step 2: UDP <=> UTP. ATP + UDP <=> ADP + UTP (R00156, EC 2.7.4.6). Catalysed by nucleoside-diphosphate kinase: ndk.
Step 3: UTP => CTP. ATP + UTP + Ammonia <=> ADP + Orthophosphate + CTP (R00571, EC 6.3.4.2). Catalysed by CTP synthase: pyrG (CHRYMOREF3P_2200). Alternatively: ATP + UTP + L-Glutamine + H2O <=> ADP + Orthophosphate + CTP + L-Glutamate (R00573, EC 6.3.4.2). Catalysed by CTP synthase: pyrG.
Step 4: CTP <=> CDP. ATP + CDP <=> ADP + CTP (R00570, EC 2.7.4.6). Catalysed by nucleoside-diphosphate kinase: ndk.

[Adenine ribonucleotide biosynthesis, IMP => ADP,ATP (module M00049, complete in this genome)]
Step 1: IMP => N6-(1,2-Dicarboxyethyl)-AMP. GTP + IMP + L-Aspartate <=> GDP + Orthophosphate + N6-(1,2-Dicarboxyethyl)-AMP (R01135, EC 6.3.4.4). Catalysed by adenylosuccinate synthase: purA (CHRYMOREF3P_2383), purA (CHRYMOREF3P_2852), purA (CHRYMOREF3P_4018).
Step 2: N6-(1,2-Dicarboxyethyl)-AMP => AMP. N6-(1,2-Dicarboxyethyl)-AMP <=> Fumarate + AMP (R01083, EC 4.3.2.2). Catalysed by adenylosuccinate lyase: CHRYMOREF3P_1073.
Step 3: AMP <=> ADP. ATP + AMP <=> 2 ADP (R00127, EC 2.7.4.3). Catalysed by adenylate kinase: adk (CHRYMOREF3P_4012).
Step 4: ADP <=> ATP. ATP + NDP <=> ADP + Nucleoside triphosphate (R00331, EC 2.7.4.6). Catalysed by nucleoside-diphosphate kinase: ndk.

[Pyrimidine deoxyribonucleotide biosynthesis, UDP => dTTP (module M00938, partly present)]
Step 1: UDP <=> dUDP. Reaction R02018 (CHRYMOREF3P_1909, CHRYMOREF3P_1907), as in step 7 of module M00053.
Step 2: dUDP <=> dUTP. Reaction R02331 (ndk), as in step 8 of module M00053.
Step 3: dUTP => dUMP. Reaction R02100. No gene is listed for this step.
Step 4: dUMP => dTMP. dUMP + 5,10-Methylenetetrahydrofolate <=> Dihydrofolate + dTMP (R02101, EC 2.1.1.45). Catalysed by thymidylate synthase: thyA (CHRYMOREF3P_1721).
Step 5: dTMP => dTDP. Reaction R02094. No gene is listed for this step.
Step 6: dTDP <=> dTTP. ATP + dTDP <=> ADP + dTTP (R02093, EC 2.7.4.6). Catalysed by nucleoside-diphosphate kinase: ndk.

[Adenine ribonucleotide degradation, AMP => Urate (module M00958, partly present)]
Step 1: AMP => IMP. Reaction R00181. No gene is listed for this step.
Step 2: IMP => Inosine. IMP + H2O <=> Inosine + Orthophosphate (R01126, EC 3.1.3.5). Catalysed by 5'-nucleotidase: CHRYMOREF3P_2140, CHRYMOREF3P_3737; 5'/3'-nucleotidase: surE (CHRYMOREF3P_2893).
Step 3: From the substrate of step 1: AMP => Adenosine. AMP + H2O <=> Adenosine + Orthophosphate (R00183, EC 3.1.3.5). Catalysed by 5'-nucleotidase: CHRYMOREF3P_2140, CHRYMOREF3P_3737; 5'/3'-nucleotidase: surE.
Step 4: Adenosine => Inosine. Adenosine + H2O <=> Inosine + Ammonia (R01560, EC 3.5.4.4). Catalysed by adenosine deaminase CECR1: CHRYMOREF3P_1288.
Step 5: Inosine <=> Hypoxanthine. Inosine + Orthophosphate <=> Hypoxanthine + alpha-D-Ribose 1-phosphate (R01863, EC 2.4.2.1). Catalysed by purine-nucleoside phosphorylase: punA (CHRYMOREF3P_2276); purine-nucleoside phosphorylase: deoD (CHRYMOREF3P_3673).
Step 6: Hypoxanthine => Xanthine. Reaction R01768 or R01769. No gene is listed for this step.
Step 7: Xanthine => Urate. Reaction R02103 or R02107. No gene is listed for this step.

[Guanine ribonucleotide degradation, GMP => Urate (module M00959, partly present)]
Step 1: GMP => Guanosine. GMP + H2O <=> Guanosine + Orthophosphate (R01227, EC 3.1.3.5). Catalysed by 5'-nucleotidase: CHRYMOREF3P_2140, CHRYMOREF3P_3737; 5'/3'-nucleotidase: surE.
Step 2: Guanosine <=> Guanine. Guanosine + Orthophosphate <=> Guanine + alpha-D-Ribose 1-phosphate (R02147, EC 2.4.2.1). Catalysed by purine-nucleoside phosphorylase: punA; purine-nucleoside phosphorylase: deoD.
Step 3: Guanine => Xanthine. Reaction R01676. No gene is listed for this step.
Step 4: Xanthine => Urate. Reaction R02103 or R02107. No gene is listed for this step.

[Further reactions]
Adenine <=> AMP. AMP + Diphosphate <=> Adenine + 5-Phospho-alpha-D-ribose 1-diphosphate (R00190, EC 2.4.2.7). Catalysed by adenine phosphoribosyltransferase: apt (CHRYMOREF3P_3038).
Hypoxanthine => IMP. IMP + Diphosphate <=> Hypoxanthine + 5-Phospho-alpha-D-ribose 1-diphosphate (R01132, EC 2.4.2.8). Catalysed by hypoxanthine phosphoribosyltransferase: hpt (CHRYMOREF3P_4013).
GMP => IMP. IMP + Ammonia + NADP+ <=> GMP + NADPH + H+ (R01134, EC 1.7.1.7). Catalysed by GMP reductase: guaC (CHRYMOREF3P_2889).
dGTP => Deoxyguanosine. dGTP + H2O <=> Deoxyguanosine + Triphosphate (R01856, EC 3.1.5.1). Catalysed by dGTPase: CHRYMOREF3P_0969.
dGMP => Deoxyguanosine. dGMP + H2O <=> Deoxyguanosine + Orthophosphate (R01968, EC 3.1.3.5). Catalysed by 5'-nucleotidase: CHRYMOREF3P_2140, CHRYMOREF3P_3737; 5'/3'-nucleotidase: surE.
Deoxyguanosine <=> Guanine. Deoxyguanosine + Orthophosphate <=> Guanine + 2-Deoxy-D-ribose 1-phosphate (R01969, EC 2.4.2.1). Catalysed by purine-nucleoside phosphorylase: punA; purine-nucleoside phosphorylase: deoD.
Guanine => GMP. GMP + Diphosphate <=> Guanine + 5-Phospho-alpha-D-ribose 1-diphosphate (R01229, EC 2.4.2.8). Catalysed by hypoxanthine phosphoribosyltransferase: hpt.
dGMP <=> dGDP. ATP + dGMP <=> ADP + dGDP (R02090, EC 2.7.4.8). Catalysed by guanylate kinase: gmk.
Uracil => UMP. UMP + Diphosphate <=> Uracil + 5-Phospho-alpha-D-ribose 1-diphosphate (R00966, EC 2.4.2.9). Catalysed by uracil phosphoribosyltransferase: upp (CHRYMOREF3P_2033).
UMP => Uridine. UMP + H2O <=> Uridine + Orthophosphate (R00963, EC 3.1.3.5). Catalysed by 5'-nucleotidase: CHRYMOREF3P_2140, CHRYMOREF3P_3737; 5'/3'-nucleotidase: surE.
Uridine => UMP. ATP + Uridine <=> ADP + UMP (R00964, EC 2.7.1.48). Catalysed by uridine kinase: udk (CHRYMOREF3P_0716).
Uridine => UMP. GTP + Uridine <=> GDP + UMP (R00968, EC 2.7.1.48). Catalysed by uridine kinase: udk.
Uridine <=> Uracil. Uridine + Orthophosphate <=> Uracil + alpha-D-Ribose 1-phosphate (R01876, EC 2.4.2.3). Catalysed by uridine phosphorylase: CHRYMOREF3P_0008.
CMP => Cytidine. CMP + H2O <=> Cytidine + Orthophosphate (R00511, EC 3.1.3.5). Catalysed by 5'-nucleotidase: CHRYMOREF3P_2140, CHRYMOREF3P_3737; 5'/3'-nucleotidase: surE.
Cytidine => CMP. ATP + Cytidine <=> ADP + CMP (R00513, EC 2.7.1.48). Catalysed by uridine kinase: udk.
CMP <=> CDP. ATP + CMP <=> ADP + CDP (R00512, EC 2.7.4.25). Catalysed by CMP/dCMP kinase: cmk (CHRYMOREF3P_0280).
Cytidine => CMP. GTP + Cytidine <=> GDP + CMP (R00517, EC 2.7.1.48). Catalysed by uridine kinase: udk.
Cytidine => Uridine. Cytidine + H2O <=> Uridine + Ammonia (R01878, EC 3.5.4.5). Catalysed by cytidine deaminase: CHRYMOREF3P_1755.
dCMP => dUMP. dCMP + H2O <=> dUMP + Ammonia (R01663, EC 3.5.4.12). Catalysed by dCMP deaminase: CHRYMOREF3P_2592.
dUMP => Deoxyuridine. dUMP + H2O <=> Deoxyuridine + Orthophosphate (R02102, EC 3.1.3.5). Catalysed by 5'-nucleotidase: CHRYMOREF3P_2140, CHRYMOREF3P_3737; 5'/3'-nucleotidase: surE.
Deoxyuridine => dUMP. ATP + Deoxyuridine <=> ADP + dUMP (R02099, EC 2.7.1.21). Catalysed by thymidine kinase: tdk (CHRYMOREF3P_2882).
dCMP => Deoxycytidine. dCMP + H2O <=> Deoxycytidine + Orthophosphate (R01664, EC 3.1.3.5). Catalysed by 5'-nucleotidase: CHRYMOREF3P_2140, CHRYMOREF3P_3737; 5'/3'-nucleotidase: surE.
Deoxycytidine => dCMP. ATP + Deoxycytidine <=> ADP + dCMP (R01666, EC 2.7.1.74). Catalysed by deoxyadenosine/deoxycytidine kinase: dck (CHRYMOREF3P_1088).
dCMP <=> dCDP. ATP + dCMP <=> ADP + dCDP (R01665, EC 2.7.4.25). Catalysed by CMP/dCMP kinase: cmk.
Deoxycytidine => Deoxyuridine. Deoxycytidine + H2O <=> Deoxyuridine + Ammonia (R02485, EC 3.5.4.5). Catalysed by cytidine deaminase: CHRYMOREF3P_1755.
dTMP => Thymidine. dTMP + H2O <=> Thymidine + Orthophosphate (R01569, EC 3.1.3.5). Catalysed by 5'-nucleotidase: CHRYMOREF3P_2140, CHRYMOREF3P_3737; 5'/3'-nucleotidase: surE.
Thymidine => dTMP. ATP + Thymidine <=> ADP + dTMP (R01567, EC 2.7.1.21). Catalysed by thymidine kinase: tdk.
dTTP => dTMP. dTTP + H2O <=> dTMP + Diphosphate (R11323, EC 3.6.1.-). Catalysed by nucleoside triphosphate pyrophosphatase: CHRYMOREF3P_2866.
Adenosine <=> Adenine. Adenosine + Orthophosphate <=> Adenine + alpha-D-Ribose 1-phosphate (R01561, EC 2.4.2.1). Catalysed by purine-nucleoside phosphorylase: punA; purine-nucleoside phosphorylase: deoD.
Xanthine => Xanthosine 5'-phosphate. Xanthosine 5'-phosphate + Diphosphate <=> Xanthine + 5-Phospho-alpha-D-ribose 1-diphosphate (R02142, EC 2.4.2.8). Catalysed by hypoxanthine phosphoribosyltransferase: hpt.
Xanthosine 5'-phosphate => Xanthosine. Xanthosine 5'-phosphate + H2O <=> Xanthosine + Orthophosphate (R02719, EC 3.1.3.5). Catalysed by 5'-nucleotidase: CHRYMOREF3P_2140, CHRYMOREF3P_3737; 5'/3'-nucleotidase: surE.
Xanthosine <=> Xanthine. Xanthosine + Orthophosphate <=> Xanthine + alpha-D-Ribose 1-phosphate (R02297, EC 2.4.2.1). Catalysed by purine-nucleoside phosphorylase: punA; purine-nucleoside phosphorylase: deoD.
UTP => UMP. UTP + H2O <=> UMP + Diphosphate (R00662, EC 3.6.1.-). Catalysed by nucleoside triphosphate pyrophosphatase: CHRYMOREF3P_2866.
CTP => CMP. CTP + H2O <=> CMP + Diphosphate (R00515, EC 3.6.1.-). Catalysed by nucleoside triphosphate pyrophosphatase: CHRYMOREF3P_2866.
XTP => Xanthosine 5'-phosphate. XTP + H2O <=> Xanthosine 5'-phosphate + Diphosphate (R02720, EC 3.6.1.66). Catalysed by XTP/dITP diphosphohydrolase: CHRYMOREF3P_4396.
dIDP <=> dITP. ATP + dIDP <=> ADP + dITP (R03530, EC 2.7.4.6). Catalysed by nucleoside-diphosphate kinase: ndk.
dITP => 2'-Deoxyinosine 5'-phosphate. dITP + H2O <=> 2'-Deoxyinosine 5'-phosphate + Diphosphate (R03531, EC 3.6.1.66). Catalysed by XTP/dITP diphosphohydrolase: CHRYMOREF3P_4396.
2'-Deoxyinosine 5'-phosphate => Deoxyinosine. 2'-Deoxyinosine 5'-phosphate + H2O <=> Deoxyinosine + Orthophosphate (R12958, EC 3.1.3.5). Catalysed by 5'-nucleotidase: CHRYMOREF3P_2140, CHRYMOREF3P_3737; 5'/3'-nucleotidase: surE.
Deoxyinosine <=> Hypoxanthine. Deoxyinosine + Orthophosphate <=> Hypoxanthine + 2-Deoxy-D-ribose 1-phosphate (R02748, EC 2.4.2.1). Catalysed by purine-nucleoside phosphorylase: punA; purine-nucleoside phosphorylase: deoD.
IDP <=> ITP. ATP + IDP <=> ADP + ITP (R00722, EC 2.7.4.6). Catalysed by nucleoside-diphosphate kinase: ndk.
dAMP <=> dADP. ATP + dAMP <=> ADP + dADP (R01547, EC 2.7.4.3). Catalysed by adenylate kinase: adk.
dAMP => Deoxyadenosine. dAMP + H2O <=> Deoxyadenosine + Orthophosphate (R02088, EC 3.1.3.5). Catalysed by 5'-nucleotidase: CHRYMOREF3P_2140, CHRYMOREF3P_3737; 5'/3'-nucleotidase: surE.
Deoxyadenosine => dAMP. ATP + Deoxyadenosine <=> ADP + dAMP (R02089, EC 2.7.1.76). Catalysed by deoxyadenosine/deoxycytidine kinase: dck.
Deoxyadenosine => Deoxyinosine. Deoxyadenosine + H2O <=> Deoxyinosine + Ammonia (R02556, EC 3.5.4.4). Catalysed by adenosine deaminase CECR1: CHRYMOREF3P_1288.
Deoxyadenosine <=> Adenine. Deoxyadenosine + Orthophosphate <=> Adenine + 2-Deoxy-D-ribose 1-phosphate (R02557, EC 2.4.2.1). Catalysed by purine-nucleoside phosphorylase: punA; purine-nucleoside phosphorylase: deoD.

[Modules complete in this genome]
Adenine ribonucleotide biosynthesis, IMP => ADP,ATP (M00049)
Guanine ribonucleotide biosynthesis, IMP => GDP,GTP (M00050)
Pyrimidine ribonucleotide biosynthesis, UMP => UDP/UTP,CDP/CTP (M00052)
Deoxyribonucleotide biosynthesis, ADP/GDP/CDP/UDP => dATP/dGTP/dCTP/dUTP (M00053)
